Path2Models BMID000000142177: Histidine metabolism
Organism: Listeria monocytogenes SLCC2378
10 reactions and 11 genes.
The model assigns no subsystems; reactions are grouped by the KEGG pathway of their KEGG reaction, so a group may be only a fragment of its pathway. Arrows are two-way because the pipeline did not curate directions.

- ATP + 5-phosphoribosyl diphosphate <=> diphosphate(3-) + 1-(5-phospho-D-ribosyl)-ATP in the intracellular. 1-(5-phospho-D-ribosyl)-ATP:diphosphate phospho-alpha-D-ribosyl-transferase (EC 2.4.2.17), encoded by LMOSLCC2378_0592 or LMOSLCC2378_0593. KEGG R01071.
- H(+) + diphosphate(3-) + 1-(5-phosphoribosyl)-5'-AMP <=> 1-(5-phospho-D-ribosyl)-ATP + H2O in the intracellular. Phosphoribosyl-ATP pyrophosphohydrolase (EC 3.6.1.31), encoded by LMOSLCC2378_0585. KEGG R04035.
- 3-(imidazol-4-yl)-2-oxopropyl phosphate(2-) + L-glutamate <=> L-histidinol phosphate(1-) + 2-oxoglutarate in the intracellular. 5-Amino-2-oxopentanoate:2-oxoglutarate aminotransferase (EC 2.6.1.9), encoded by LMOSLCC2378_1948. KEGG R03243.
- L-histidinol(1+) + phosphate <=> L-histidinol phosphate(1-) + H2O in the intracellular. L-Histidinol-phosphate phosphohydrolase (EC 3.1.3.15), encoded by LMOSLCC2378_0594. KEGG R03013.
- 3-(imidazol-4-yl)-2-oxopropyl phosphate(2-) + H2O <=> D-erythro-1-(imidazol-4-yl)glycerol 3-phosphate(2-) in the intracellular. D-erythro-1-(Imidazol-4-yl)glycerol 3-phosphate hydro-lyase (EC 4.2.1.19), encoded by LMOSLCC2378_0590. KEGG R03457.
- H(+) + D-erythro-1-(imidazol-4-yl)glycerol 3-phosphate(2-) + 5-amino-1-(5-phospho-D-ribosyl)imidazole-4-carboxamide(2-) + L-glutamate <=> 5-[(5-phospho-1-deoxy-D-ribulos-1-ylimino)methylamino]-1-(5-phospho-D-ribosyl)imidazole-4-carboxamide + L-glutamine zwitterion in the intracellular. R04558 (EC 2.4.2.-, 4.1.3.-), encoded by LMOSLCC2378_0587 or LMOSLCC2378_0589. KEGG R04558.
- 1-(5-phospho-D-ribosyl)-5-[(5-phospho-D-ribosylamino)methylideneamino]imidazole-4-carboxamide(4-) <=> 5-[(5-phospho-1-deoxy-D-ribulos-1-ylimino)methylamino]-1-(5-phospho-D-ribosyl)imidazole-4-carboxamide in the intracellular. N-(5'-Phospho-D-ribosylformimino)-5-amino-1- (5''-phospho-D-ribosyl)-4-imidazolecarboxamide ketol-isomerase (EC 5.3.1.16), encoded by LMOSLCC2378_0588. KEGG R04640.
- 1-(5-phospho-D-ribosyl)-5-[(5-phospho-D-ribosylamino)methylideneamino]imidazole-4-carboxamide(4-) <=> 1-(5-phosphoribosyl)-5'-AMP + H2O in the intracellular. 1-(5-phospho-D-ribosyl)-AMP 1,6-hydrolase (EC 3.5.4.19), encoded by LMOSLCC2378_0586. KEGG R04037.
- H2O + L-histidinal + NAD(+) <=> 2 H(+) + NADH(2-) + L-histidine zwitterion in the intracellular. L-histidinal:NAD+ oxidoreductase (EC 1.1.1.23), encoded by LMOSLCC2378_0591. KEGG R01163.
- H(+) + NADH(2-) + L-histidinal <=> L-histidinol(1+) + NAD(+) in the intracellular. L-Histidinol:NAD+ oxidoreductase (EC 1.1.1.23), encoded by LMOSLCC2378_0591. KEGG R03012.

Genes: LMOSLCC2378_0592, LMOSLCC2378_0593, LMOSLCC2378_0591, LMOSLCC2378_0594, LMOSLCC2378_1948, LMOSLCC2378_0590, LMOSLCC2378_0588, LMOSLCC2378_0586, LMOSLCC2378_0585, LMOSLCC2378_0587, LMOSLCC2378_0589